xyloglucan degradation II (exoglucanase) in an organism or community that the file does not name
Subsystem of output_orthofinder_from_CFT073 (PaulineGHG/aucomana), a genome-scale metabolic model of an organism or community that the file does not name. It holds 3 reactions and 2 genes.

1. xyloglucan XXLG oligosaccharide β-galactosidase (RXN-12398)
   XXLG xyloglucan oligosaccharide + H2O → XXXG xyloglucan oligosaccharide + Galactose  (cytosol)
   Genes: (UTI89_C3516) or (UTI89_C0371)

2. xyloglucan XLXG oligosaccharide β-galactosidase (RXN-12399)
   XLXG xyloglucan oligosaccharide + H2O → XXXG xyloglucan oligosaccharide + Galactose  (cytosol)
   Genes: (UTI89_C3516) or (UTI89_C0371)

3. xyloglucan XLLG oligosaccharide β-galactosidase (RXN-12400)
   XLLG xyloglucan oligosaccharide + 2 H2O → XXXG xyloglucan oligosaccharide + 2 Galactose  (cytosol)
   Genes: (UTI89_C3516) or (UTI89_C0371)

Genes: UTI89_C3516, UTI89_C0371